Generic genome-scale metabolic model of Homo sapiens (QuantitativeBiology/ai-hackathon-humangem): Phenylalanine metabolism
Organism: Homo sapiens
6 reactions and 3 genes.

1. Phenylalanine Transaminase, Mitochondrial, EC 2.6.1.58
   AKG + phenylalanine ⇌ glutamate + phenylpyruvate  (mitochondria)
   Genes: GOT2 or TAT

2. Formation of Phenyl-Lactate, EC 1.1.1.28
   NAD+ + Phenyllactate ⇌ H+ + NADH + phenylpyruvate  (cytosol)

3. Hydroxylation of 3- (3-Hydroxyphenyl)Propionate, EC 3.1.1.4
   H+ + NADPH + O2 + 3-(3-Hydroxy-Phenyl)Propionate → H2O + NADP+ + 3-(3-Hydroxy-Phenyl)Propionate Hydroxy Derivative  (cytosol)
   Evidence: PMID 11375750

4. Glucuronidation of 3- (3-Hydroxyphenyl)Propionate Hydroxy Derivative
   UDP-glucuronate + 3-(3-Hydroxy-Phenyl)Propionate Hydroxy Derivative → H+ + UDP + 3-(3-Hydroxy-Phenyl)Propionate Hydroxy Derivative Glucuronide  (cytosol)
   Evidence: PMID 11375750

5. phenylacetate-CoA ligase, mitochondrial
   ATP + CoA + phenylacetate → AMP + phenylacetyl-CoA + PPi  (mitochondria)

6. Glycine-N-Acetyltransferase, EC 2.3.1.13
   glycine + phenylacetyl-CoA ⇌ CoA + H+ + phenylacetylglycine  (mitochondria)
   Genes: GLYAT
   Evidence: PMID 18854818, 21591676

Genes: GOT2, TAT, GLYAT